One subsystem of AGORA2 Bacillus cereus BAG2O 1, a genome-scale metabolic model of Bacillus cereus BAG2O 1, version 2.01: 29 reactions and 41 genes.

reaction | equation | compartment | EC | gene rule | PMID
4-amino-4-deoxychorismate synthase | chorismate + L-glutamine => 4-amino-4-deoxychorismate + L-glutamate | cytosol | 2.6.1.85 | 1053176.3.5440_22.peg or 1053176.3.5441_21.peg | -
4-aminobenzoate synthase | 4-amino-4-deoxychorismate => 4-Aminobenzoate + H+ + Pyruvate | cytosol | 4.1.3.38 | 1053176.3.5442.peg | -
dihydropteroate synthase | 2-Amino-4-hydroxy-6-hydroxymethyl-7,8-dihydropteridine + 4-Aminobenzoate => Dihydropteroate + H2O | cytosol | 2.5.1.15 | (ICO_RS26825 or WP_016079503.1) or WP_016081178.1 | -
dihydrofolate synthase | ATP + Dihydropteroate + L-glutamate => ADP + 7,8-Dihydrofolate + H+ + phosphate | cytosol | 6.3.2.12 | 1053176.3.4368_11_19.peg | -
dihydrofolate reductase | 7,8-Dihydrofolate + NADP+ <=> Folate + NADPH | cytosol | 1.5.1.3 | ICO_RS10320 or WP_016081787.1 or ICO_RS02710 | -
Dihydrofolate Reductase | 7,8-Dihydrofolate + H+ + NADPH <=> NADP+ + 5,6,7,8-Tetrahydrofolate | cytosol | 1.5.1.3 | 1053176.3.2070_12.peg or 1053176.3.513_12.peg or 1053176.3.5443_16.peg | -
5-Formyltetrahydrofolate:L-glutamate N-formiminotransferase | 5-formyltetrahydrofolate(2-) + L-glutamate <=> H+ + N-Formyl-L-glutamate + 5,6,7,8-Tetrahydrofolate | cytosol | - | ICO_RS18370 or WP_016080513.1 | -
TetrahydrofolateL-glutamate gamma-ligase (ADP-forming) | ATP + L-glutamate + 5,6,7,8-Tetrahydrofolate => ADP + H+ + phosphate + Tetrahydrofolyl-[Glu](2) | cytosol | 6.3.2.17 | 1053176.3.4368_11_19.peg | -
Formate-Tetrahydrofolate Ligase | ATP + Formate + 5,6,7,8-Tetrahydrofolate => 10-Formyltetrahydrofolate + ADP + phosphate | cytosol | 6.3.2.17 | ICO_RS09580 or WP_043315702.1 | -
Folylpolyglutamate Synthetase (10Fthf) | 10-Formyltetrahydrofolate + ATP + 4 L-glutamate => 10-formyltetrahydrofolate-[Glu](5) + ADP + 3 H2O + H+ + phosphate | cytosol | 6.3.2.17 | ICO_RS21420 and ICO_RS21420 | -
Methenyltetrahydrofolate Cyclohydrolase | H2O + 5,10-Methenyltetrahydrofolate <=> 10-Formyltetrahydrofolate + H+ | cytosol | 3.5.4.9 | (ICO_RS09580 or WP_043315702.1) or (ICO_RS20045 and ICO_RS20045) | -
Glutamate formiminotransferase (EC 2.1.2.5) @ Glutamate formyltransferase | 5-Formiminotetrahydrofolate + L-glutamate <=> N-Formimidoyl-L-glutamate + H+ + 5,6,7,8-Tetrahydrofolate | cytosol | 2.1.2.5 | WP_016080513.1 or ICO_RS18370 | -
Glycine Cleavage System | Glycine + NAD+ + 5,6,7,8-Tetrahydrofolate => CO2 + 5,10-Methylenetetrahydrofolate + NADH + Ammonium | cytosol | 2.1.2.10 | WP_016083736.1 or ICO_RS01160 | -
methylenetetrahydrofolate reductase NADPH2 | 5-Methyltetrahydrofolate + NADP+ <=> 2 H+ + 5,10-Methylenetetrahydrofolate + NADPH | cytosol | 1.5.1.20 | ICO_RS20420 | -
Methylenetetrahydrofolate Dehydrogenase (NADP) | 5,10-Methylenetetrahydrofolate + NADP+ <=> 5,10-Methenyltetrahydrofolate + NADPH | cytosol | 1.5.1.5 | ICO_RS20045 and ICO_RS20045 | -
aminomethyltransferase | 5-formyltetrahydrofolate(2-) + H+ <=> H2O + 5,10-Methenyltetrahydrofolate | cytosol | - | ICO_RS01160 or WP_016083736.1 | -
rxn03005 | N2-Formyl-N1-(5-phospho-D-ribosyl)glycinamide + 2 H+ + 5,6,7,8-Tetrahydrofolate <=> N1-(5-Phospho-D-ribosyl)glycinamide + H2O + 5,10-Methenyltetrahydrofolate | cytosol | - | ICO_RS01160 or WP_016083736.1 | -
dihydropteroate synthase | 2-Amino-4-hydroxy-6-hydroxymethyl-7,8-dihydropteridine diphosphate + 4-Aminobenzoate => Dihydropteroate + Diphosphate | cytosol | 2.5.1.15 | 1053176.3.5443_16.peg | -
alkaline phosphatase (Dihydroneopterin) | 7,8-dihydroneopterin 3-triphosphate(4-) + 3 H2O => Dihydroneopterin + 2 H+ + 3 phosphate | cytosol | 3.1.3.1 | WP_016079930.1 or ICO_RS14195 or WP_000434876.1 or ICO_RS20865 or WP_000714912.1 or WP_000454754.1 or WP_016079801.1 or WP_016081139.1 or WP_016082504.1 or WP_016082740.1 | -
dihydroneopterin aldolase | Dihydroneopterin => 2-Amino-4-hydroxy-6-hydroxymethyl-7,8-dihydropteridine + glycolaldehyde | cytosol | 4.1.2.25 | 1053176.3.5444_7.peg | -
2-amino-4-hydroxy-6-hydroxymethyldihydropteridine diphosphokinase | 2-Amino-4-hydroxy-6-hydroxymethyl-7,8-dihydropteridine + ATP => 2-Amino-4-hydroxy-6-hydroxymethyl-7,8-dihydropteridine diphosphate + AMP + H+ | cytosol | 2.7.6.3 | 1053176.3.5445.peg | -
Meso-diaminopimelate D-dehydrogenase | meso-2,6-Diaminoheptanedioate + H2O + NADP+ <=> H+ + L-2-Amino-6-oxopimelate + NADPH + Ammonium | cytosol | 1.4.1.16 | 1053176.3.1275.peg | -
Dihydroneopterin triphosphate pyrophosphatase | 7,8-dihydroneopterin 3-triphosphate(4-) + H2O => Dihydroneopterin monophosphate + H+ + Diphosphate | cytosol | 3.6.1.- | - | -
Dihydroneopterin monophosphate dephosphorylase | Dihydroneopterin monophosphate + H2O => Dihydroneopterin + phosphate | cytosol | 3.6.1.- | - | -
5-Formethyltetrahydrofolate Cyclo-Ligase | 5-formyltetrahydrofolate(2-) + ATP => ADP + 5,10-Methenyltetrahydrofolate + phosphate | cytosol | 6.3.3.2 | ICO_RS20470 or WP_016080277.1 | -
GTP 7, 8-8, 9-Dihydrolase | GTP + H2O => Formamidopyrimidine nucleoside triphosphate | cytosol | 3.5.4.16 | (ICO_RS06900 or ICO_RS30220) or (WP_016081124.1 or ICO_RS14295) | -
Formamidopyrimidine Nucleoside Triphosphate 7, 8-8, 9-Dihydrolase | Formamidopyrimidine nucleoside triphosphate + H2O => 2,5-Diaminopyrimidine nucleoside triphosphate + Formate + H+ | cytosol | 3.5.4.16 | (ICO_RS30220 or ICO_RS06900) or (WP_016081124.1 or ICO_RS14295) | -
GTP 7, 8-8, 9-Dihydrolase | 2,5-Diaminopyrimidine nucleoside triphosphate => 2,5-Diamino-6-(5-triphosphoryl-3,4-trihydroxy-2-oxopentyl)- amino-4-oxopyrimidine | cytosol | 3.5.4.16 | (ICO_RS06900 or ICO_RS30220) or (WP_016081124.1 or ICO_RS14295) | -
2-Amino-4-Hydroxy-6- (Erythro-1, 2, 3-Trihydroxypropyl) Dihydropteridine Triphosphate 7, 8-8, 9-Dihydrolase | 7,8-dihydroneopterin 3-triphosphate(4-) + H2O => 2,5-Diamino-6-(5-triphosphoryl-3,4-trihydroxy-2-oxopentyl)- amino-4-oxopyrimidine | cytosol | 3.5.4.16 | (ICO_RS30220 or ICO_RS06900) or (ICO_RS14295 or WP_016081124.1) | -

Subsystem: Folate metabolism